One subsystem of Path2Models BMID000000140892, a genome-scale metabolic model of Streptococcus pneumoniae (strain 70585): 8 reactions and 9 genes.
The model assigns no subsystems; reactions are grouped by the KEGG pathway of their KEGG reaction, so a group may be only a fragment of its pathway. Arrows are two-way because the pipeline did not curate directions.

reaction | equation | compartment | EC | gene rule | PMID
L-Glutamate:ammonia ligase (ADP-forming) | H(+) + L-glutamine zwitterion + ADP + phosphate <-> NH4(+) + ATP + L-glutamate | intracellular | 6.3.1.2 | SP70585_0562 or MetaCyc_GH4U_552_MONOMER | -
L-Glutamate:NADP+ oxidoreductase (deaminating) | H2O + NADP(+) + L-glutamate <-> H(+) + NH4(+) + 2-oxoglutarate + NADPH | intracellular | 1.4.1.13, 1.4.1.2, 1.4.1.3, 1.4.1.4 | SP70585_1369 or MetaCyc_GH4U_1336_MONOMER | -
L-glutamate:NAD+ oxidoreductase (deaminating) | H2O + NAD(+) + L-glutamate <-> H(+) + NADH(2-) + NH4(+) + 2-oxoglutarate | intracellular | 1.4.1.2, 1.4.1.3, 1.4.1.4 | SP70585_1369 | -
L-glutamate:NAD+ oxidoreductase (transaminating) | H(+) + NADH(2-) + 2-oxoglutarate + L-glutamine zwitterion <-> NAD(+) + 2 L-glutamate | intracellular | 1.4.1.14 | SP70585_1369 or SP70585_1296 | -
L-Glutamate:NADP+ oxidoreductase (transaminating) | H(+) + 2-oxoglutarate + L-glutamine zwitterion + NADPH <-> NADP(+) + 2 L-glutamate | intracellular | 1.4.1.13 | SP70585_1369 or SP70585_1296 | -
Carbon-dioxide:ammonia ligase (ADP-forming,carbamate-phosphorylating) | 3 H(+) + carbamoyl phosphate(2-) + 2 ADP + phosphate <-> CO(2) + NH4(+) + H2O + 2 ATP | intracellular | 6.3.4.16 | SP70585_2277 or MetaCyc_GH4U_907_MONOMER | -
carbonate hydro-lyase (carbon-dioxide-forming) | H(+) + bicarbonate <-> CO(2) + H2O | intracellular | 1.6.5.4, 4.2.1.1 | SP70585_0085 or MetaCyc_GH4U_85_MONOMER | -
ATP:carbamate phosphotransferase | ATP + carbamate <-> carbamoyl phosphate(2-) + ADP | intracellular | 2.7.2.2, 6.3.4.16 | SP70585_2277 | -

Genes: SP70585_1369, MetaCyc_GH4U_1336_MONOMER, SP70585_0562, MetaCyc_GH4U_552_MONOMER, SP70585_0085, MetaCyc_GH4U_85_MONOMER, SP70585_2277, SP70585_1296, MetaCyc_GH4U_907_MONOMER

Subsystem: Nitrogen metabolism